A KEGG organism pathway
Organism: Arthrobacter sp. Rue61a (Prokaryotes > Bacteria > Actinomycetota > Arthrobacter) (part 2 of 3)
Genes are placed on KEGG's reference pathway by orthology. The organism may not use every step.

[Reaction sequence 17 (genes listed for only part of it)]
Step 2: 4-Phospho-L-aspartate <=> L-Aspartate 4-semialdehyde. Reaction R02291 (asd), as in step 2 of reaction sequence 7.
Step 3: L-Aspartate 4-semialdehyde <=> (2S,4S)-4-Hydroxy-2,3,4,5-tetrahydrodipicolinate. L-Aspartate 4-semialdehyde + Pyruvate <=> (2S,4S)-4-Hydroxy-2,3,4,5-tetrahydrodipicolinate + H2O (R10147, EC 4.3.3.7). Catalysed by 4-hydroxy-tetrahydrodipicolinate synthase: dapA1 (ARUE_c07760), ARUE_c10320, dapA2 (ARUE_c14980), ARUE_c41050.
Step 4: (2S,4S)-4-Hydroxy-2,3,4,5-tetrahydrodipicolinate <=> 2,3,4,5-Tetrahydrodipicolinate. 2,3,4,5-Tetrahydrodipicolinate + NAD+ + H2O <=> (2S,4S)-4-Hydroxy-2,3,4,5-tetrahydrodipicolinate + NADH + H+ (R04198, EC 1.17.1.8). Catalysed by 4-hydroxy-tetrahydrodipicolinate reductase: dapB (ARUE_c14940). Alternatively: 2,3,4,5-Tetrahydrodipicolinate + NADP+ + H2O <=> (2S,4S)-4-Hydroxy-2,3,4,5-tetrahydrodipicolinate + NADPH + H+ (R04199, EC 1.17.1.8). Catalysed by 4-hydroxy-tetrahydrodipicolinate reductase: dapB.
Step 5: 2,3,4,5-Tetrahydrodipicolinate <=> LL-2,6-Diaminoheptanedioate. Reaction R07613. No gene is listed for this step.
Step 6: LL-2,6-Diaminoheptanedioate <=> meso-2,6-Diaminoheptanedioate (R02735, EC 5.1.1.7). Catalysed by diaminopimelate epimerase: dapF (ARUE_c15100).
Step 7: meso-2,6-Diaminoheptanedioate <=> L-Lysine. meso-2,6-Diaminoheptanedioate <=> L-Lysine + CO2 (R00451, EC 4.1.1.20). Catalysed by diaminopimelate decarboxylase: lysA (ARUE_c27690).

[Reaction sequence 18 (genes listed for only part of it)]
Step 1: Chorismate <=> Isochorismate (R01717, EC 5.4.4.2). Catalysed by menaquinone-specific isochorismate synthase: dhbC (ARUE_c32560).
Step 2: Isochorismate <=> 2-Succinyl-5-enolpyruvyl-6-hydroxy-3-cyclohexene-1-carboxylate. Isochorismate + 2-Oxoglutarate <=> 2-Succinyl-5-enolpyruvyl-6-hydroxy-3-cyclohexene-1-carboxylate + CO2 (R08165, EC 2.2.1.9). Catalysed by 2-succinyl-5-enolpyruvyl-6-hydroxy-3-cyclohexene-1-carboxylate synthase: menD (ARUE_c32600).
Step 3: 2-Succinyl-5-enolpyruvyl-6-hydroxy-3-cyclohexene-1-carboxylate <=> (1R,6R)-6-Hydroxy-2-succinylcyclohexa-2,4-diene-1-carboxylate. Reaction R08166. No gene is listed for this step.
Step 4: (1R,6R)-6-Hydroxy-2-succinylcyclohexa-2,4-diene-1-carboxylate <=> 2-Succinylbenzoate. 2-Succinylbenzoate + H2O <=> (1R,6R)-6-Hydroxy-2-succinylcyclohexa-2,4-diene-1-carboxylate (R04031, EC 4.2.1.113). Catalysed by o-succinylbenzoate synthase: menC (ARUE_c32630).
Step 5: 2-Succinylbenzoate <=> 2-Succinylbenzoyl-CoA. ATP + 2-Succinylbenzoate + CoA <=> AMP + Diphosphate + 2-Succinylbenzoyl-CoA (R04030, EC 6.2.1.26). Catalysed by o-succinylbenzoate---CoA ligase: menE2 (ARUE_c34140).
Step 6: 2-Succinylbenzoyl-CoA <=> 1,4-Dihydroxy-2-naphthoyl-CoA. 2-Succinylbenzoyl-CoA <=> 1,4-Dihydroxy-2-naphthoyl-CoA + H2O (R07263, EC 4.1.3.36). Catalysed by naphthoate synthase: menB (ARUE_c34130).
Step 7: 1,4-Dihydroxy-2-naphthoyl-CoA <=> 1,4-Dihydroxy-2-naphthoate. Reaction R07262. No gene is listed for this step.
Step 8: 1,4-Dihydroxy-2-naphthoate + all-trans-Polyprenyl diphosphate <=> Demethylmenaquinol. all-trans-Polyprenyl diphosphate + 1,4-Dihydroxy-2-naphthoate <=> Demethylmenaquinol + Diphosphate + CO2 (R10757, EC 2.5.1.74). Catalysed by 1,4-dihydroxy-2-naphthoate polyprenyltransferase: menA (ARUE_c34150).
Step 9: Demethylmenaquinol <=> Menaquinol. Demethylmenaquinol + S-Adenosyl-L-methionine <=> Menaquinol + S-Adenosyl-L-homocysteine (R09736, EC 2.1.1.163). Catalysed by demethylmenaquinone methyltransferase / 2-methoxy-6-polyprenyl-1,4-benzoquinol methylase: ARUE_c32550.

[Reaction sequence 19]
Step 1: Chorismate <=> Anthranilate. Chorismate + Ammonia <=> Anthranilate + Pyruvate + H2O (R00985, EC 4.1.3.27). Catalysed by anthranilate synthase component I: trpE (ARUE_c17380). Alternatively: Chorismate + L-Glutamine <=> Anthranilate + Pyruvate + L-Glutamate (R00986, EC 4.1.3.27). Catalysed by anthranilate synthase component I: trpE.
Step 2: Anthranilate <=> N-(5-Phospho-D-ribosyl)anthranilate. N-(5-Phospho-D-ribosyl)anthranilate + Diphosphate <=> Anthranilate + 5-Phospho-alpha-D-ribose 1-diphosphate (R01073, EC 2.4.2.18). Catalysed by anthranilate phosphoribosyltransferase: trpD (ARUE_c23610).
Step 3: N-(5-Phospho-D-ribosyl)anthranilate <=> 1-(2-Carboxyphenylamino)-1-deoxy-D-ribulose 5-phosphate (R03509, EC 5.3.1.24). Catalysed by phosphoribosylanthranilate isomerase: trpF (ARUE_c36680); phosphoribosyl isomerase A: hisA.
Step 4: 1-(2-Carboxyphenylamino)-1-deoxy-D-ribulose 5-phosphate <=> Indoleglycerol phosphate. 1-(2-Carboxyphenylamino)-1-deoxy-D-ribulose 5-phosphate <=> Indoleglycerol phosphate + CO2 + H2O (R03508, EC 4.1.1.48). Catalysed by indole-3-glycerol phosphate synthase: trpC (ARUE_c17410).
Step 5: Indoleglycerol phosphate <=> L-Tryptophan. L-Serine + Indoleglycerol phosphate <=> L-Tryptophan + D-Glyceraldehyde 3-phosphate + H2O (R02722, EC 4.2.1.20). Catalysed by tryptophan synthase alpha chain: trpA (ARUE_c17430); tryptophan synthase beta chain: trpB (ARUE_c17420).

[Reaction sequence 20 (genes listed for only part of it)]
Step 1: D-Glucose 1-phosphate <=> ADP-glucose. ATP + D-Glucose 1-phosphate <=> Diphosphate + ADP-glucose (R00948, EC 2.7.7.27). Catalysed by glucose-1-phosphate adenylyltransferase: glgC (ARUE_c22920).
Step 2: ADP-glucose <=> Amylose. Reaction R02421. No gene is listed for this step.
Step 3: Amylose <=> Starch (R02110, EC 2.4.1.18). Catalysed by 1,4-alpha-glucan branching enzyme: glgB (ARUE_c08630).
Step 4: Starch <=> Maltodextrin. Starch + n H2O <=> (n+1) Maltodextrin (R11261, EC 3.2.1.68). Catalysed by isoamylase: glgX2 (ARUE_c30480).
Step 5: Maltodextrin <=> 1-alpha-D-[(1->4)-alpha-D-Glucosyl](n-1)-alpha-D-glucopyranoside (R01824, EC 5.4.99.15). Catalysed by (1->4)-alpha-D-glucan 1-alpha-D-glucosylmutase: treY (ARUE_c30470).
Step 6: 1-alpha-D-[(1->4)-alpha-D-Glucosyl](n-1)-alpha-D-glucopyranoside <=> alpha,alpha-Trehalose. 1-alpha-D-[(1->4)-alpha-D-Glucosyl](n-1)-alpha-D-glucopyranoside + H2O <=> alpha,alpha-Trehalose + Maltodextrin (R11256, EC 3.2.1.141). Catalysed by maltooligosyltrehalose trehalohydrolase: treZ (ARUE_c30460).

[Reaction sequence 21 (genes listed for only part of it)]
Step 1: Ammonia <=> L-Glutamine. ATP + L-Glutamate + Ammonia <=> ADP + Orthophosphate + L-Glutamine (R00253, EC 6.3.1.2). Catalysed by glutamine synthetase: glnA1 (ARUE_c16420), glnA2 (ARUE_c16480).
Step 2: L-Glutamine <=> Carbamoyl phosphate. 2 ATP + L-Glutamine + HCO3- + H2O <=> 2 ADP + Orthophosphate + L-Glutamate + Carbamoyl phosphate (R00575, EC 6.3.5.5). Catalysed by carbamoyl-phosphate synthase large subunit: carB (ARUE_c24200); carbamoyl-phosphate synthase small subunit: carA (ARUE_c24210).
Step 3: Carbamoyl phosphate <=> L-Citrulline. Carbamoyl phosphate + L-Ornithine <=> Orthophosphate + L-Citrulline (R01398, EC 2.1.3.3). Catalysed by ornithine carbamoyltransferase: argF (ARUE_c15460).
Step 4: L-Citrulline <=> N-(L-Arginino)succinate. ATP + L-Citrulline + L-Aspartate <=> AMP + Diphosphate + N-(L-Arginino)succinate (R01954, EC 6.3.4.5). Catalysed by argininosuccinate synthase: argG (ARUE_c15480).
Step 5: N-(L-Arginino)succinate <=> L-Arginine. N-(L-Arginino)succinate <=> Fumarate + L-Arginine (R01086, EC 4.3.2.1). Catalysed by argininosuccinate lyase: argH (ARUE_c15490).
Step 6: L-Arginine <=> CO2 + Ammonia. Reaction R13308. No gene is listed for this step.

[Reaction sequence 22]
Step 1: Chorismate <=> Prephenate (R01715, EC 5.4.99.5). Catalysed by chorismate mutase: ARUE_c28590.
Step 2: Prephenate <=> Phenylpyruvate. Prephenate <=> Phenylpyruvate + H2O + CO2 (R01373, EC 4.2.1.51). Catalysed by prephenate dehydratase: pheA (ARUE_c00990), ARUE_c37610.
Step 3: Phenylpyruvate <=> L-Phenylalanine. L-Phenylalanine + 2-Oxoglutarate <=> Phenylpyruvate + L-Glutamate (R00694, EC 2.6.1.1, 2.6.1.9). Catalysed by aspartate aminotransferase: aspC1 (ARUE_c14760), aspC4 (ARUE_c31180), ARUE_c40540; histidinol-phosphate aminotransferase: hisC1, hisC2, ARUE_c40380.

[Further reactions]
* OPC8-CoA <=> trans-2-Enoyl-OPC8-CoA. OPC8-CoA + FAD <=> trans-2-Enoyl-OPC8-CoA + FADH2 (R07888, EC 1.3.3.6). Catalysed by acyl-CoA oxidase: ARUE_c22940.
* 3-Oxo-OPC8-CoA <=> OPC6-CoA. OPC6-CoA + Acetyl-CoA <=> CoA + 3-Oxo-OPC8-CoA (R07891, EC 2.3.1.16). Catalysed by acetyl-CoA acyltransferase: ARUE_c17010.
* OPC6-CoA <=> trans-2-Enoyl-OPC6-CoA. OPC6-CoA + FAD <=> trans-2-Enoyl-OPC6-CoA + FADH2 (R07892, EC 1.3.3.6). Catalysed by acyl-CoA oxidase: ARUE_c22940.
* 3-Oxo-OPC6-CoA <=> OPC4-CoA. OPC4-CoA + Acetyl-CoA <=> CoA + 3-Oxo-OPC6-CoA (R07895, EC 2.3.1.16). Catalysed by acetyl-CoA acyltransferase: ARUE_c17010.
* OPC4-CoA <=> trans-2-Enoyl-OPC4-CoA. OPC4-CoA + FAD <=> trans-2-Enoyl-OPC4-CoA + FADH2 (R07896, EC 1.3.3.6). Catalysed by acyl-CoA oxidase: ARUE_c22940.
* 3-Oxo-OPC4-CoA <=> (+)-7-Isojasmonic acid CoA. (+)-7-Isojasmonic acid CoA + Acetyl-CoA <=> CoA + 3-Oxo-OPC4-CoA (R07899, EC 2.3.1.16). Catalysed by acetyl-CoA acyltransferase: ARUE_c17010.
* Geranylgeranyl diphosphate <=> Prephytoene diphosphate. 2 Geranylgeranyl diphosphate <=> Diphosphate + Prephytoene diphosphate (R02065, EC 2.5.1.32). Catalysed by 15-cis-phytoene synthase: crtB (ARUE_c03170).
* Prephytoene diphosphate <=> 15-cis-Phytoene. Prephytoene diphosphate <=> Diphosphate + 15-cis-Phytoene (R04218, EC 2.5.1.32). Catalysed by 15-cis-phytoene synthase: crtB.
* Acetyl-CoA <=> Acetoacetyl-CoA. 2 Acetyl-CoA <=> CoA + Acetoacetyl-CoA (R00238, EC 2.3.1.16, 2.3.1.9). Catalysed by acetyl-CoA C-acetyltransferase: ARUE_c04390, fadA (ARUE_c12140), ARUE_c22670, fadI (ARUE_c22960), ARUE_c31070; acetyl-CoA acyltransferase: ARUE_c17010.
* 2-Methoxy-6-all-trans-polyprenyl-1,4-benzoquinol <=> 5-Methoxy-2-methyl-3-(all-trans-polyprenyl)benzene-1,4-diol. S-Adenosyl-L-methionine + 2-Methoxy-6-all-trans-polyprenyl-1,4-benzoquinol <=> S-Adenosyl-L-homocysteine + 5-Methoxy-2-methyl-3-(all-trans-polyprenyl)benzene-1,4-diol (R09737, EC 2.1.1.201). Catalysed by demethylmenaquinone methyltransferase / 2-methoxy-6-polyprenyl-1,4-benzoquinol methylase: ARUE_c32550.
* D-Fructose 6-phosphate <=> D-Mannose 6-phosphate. D-Mannose 6-phosphate <=> D-Fructose 6-phosphate (R00772, EC 5.3.1.8). Catalysed by mannose-6-phosphate isomerase: manA (ARUE_c12410).
* D-Mannose 6-phosphate <=> D-Mannose 1-phosphate (R01818, EC 5.4.2.8). Catalysed by phosphomannomutase: manB (ARUE_c07870), ARUE_c13150.
* D-Mannose 1-phosphate <=> GDP-mannose. GTP + D-Mannose 1-phosphate <=> Diphosphate + GDP-mannose (R00885, EC 2.7.7.13). Catalysed by mannose-1-phosphate guanylyltransferase: manC (ARUE_c11840).
* L-Galactose <=> L-Galactono-1,4-lactone. L-Galactose + NAD+ <=> L-Galactono-1,4-lactone + NADH + H+ (R07675, EC 1.1.1.122). Catalysed by D-threo-aldose 1-dehydrogenase: pld (ARUE_c39320).
* Anthranilate <=> Anthraniloyl-CoA. ATP + Anthranilate + CoA <=> AMP + Diphosphate + Anthraniloyl-CoA (R00982, EC 6.2.1.32). Catalysed by 2-aminobenzoate-CoA ligase: ARUE_c41730.
* Anthraniloyl-CoA <=> 2-Methylquinolin-4-ol. Anthraniloyl-CoA + 2 Malonyl-CoA <=> 2-Methylquinolin-4-ol + 3 CO2 + 3 CoA (R12049, EC 2.3.1.-). Catalysed by acyl carrier protein: ARUE_c24870, acpP (ARUE_c25920).
* Indoleglycerol phosphate <=> Indole. Indoleglycerol phosphate <=> Indole + D-Glyceraldehyde 3-phosphate (R02340, EC 4.2.1.20). Catalysed by tryptophan synthase alpha chain: trpA; tryptophan synthase beta chain: trpB.
* L-Methionine <=> S-Adenosyl-L-methionine. Orthophosphate + Diphosphate + S-Adenosyl-L-methionine <=> ATP + L-Methionine + H2O (R00177, EC 2.5.1.6). Catalysed by S-adenosylmethionine synthetase: metK (ARUE_c24140).
* L-Arogenate <=> L-Phenylalanine. L-Arogenate <=> L-Phenylalanine + H2O + CO2 (R00691, EC 4.2.1.51). Catalysed by prephenate dehydratase: pheA, ARUE_c37610.
* 3-Dehydroshikimate <=> 3,4-Dihydroxybenzoate. 3-Dehydroshikimate <=> 3,4-Dihydroxybenzoate + H2O (R01627, EC 4.2.1.118). Catalysed by 3-dehydroshikimate dehydratase: hpd (ARUE_c41880).
* trans,trans-Farnesyl diphosphate <=> di-trans,poly-cis-Undecaprenyl diphosphate. trans,trans-Farnesyl diphosphate + 8 Isopentenyl diphosphate <=> di-trans,poly-cis-Undecaprenyl diphosphate + 8 Diphosphate (R06447, EC 2.5.1.31). Catalysed by undecaprenyl diphosphate synthase: uppS2 (ARUE_c23780).
* Acyl-carrier protein + Malonyl-CoA <=> Malonyl-[acyl-carrier protein]. Malonyl-CoA + Acyl-carrier protein <=> CoA + Malonyl-[acyl-carrier protein] (R01626, EC 2.3.1.39). Catalysed by [acyl-carrier-protein] S-malonyltransferase: ARUE_c24850, fabD (ARUE_c25900).
* Acetyl-CoA <=> Malonyl-CoA. ATP + Acetyl-CoA + HCO3- <=> ADP + Orthophosphate + Malonyl-CoA (R00742, EC 6.4.1.2). Catalysed by acetyl-CoA/propionyl-CoA/long-chain acyl-CoA carboxylase, biotin carboxylase, biotin carboxyl carrier protein: bccA1 (ARUE_c00510), bccA2 (ARUE_c13260).
* Acetaldehyde <=> Acetate. Acetaldehyde + NAD+ + H2O <=> Acetate + NADH + H+ (R00710, EC 1.2.1.3). Catalysed by aldehyde dehydrogenase (NAD+): ARUE_c18820.
* Acetate <=> Acetyl-CoA. ATP + Acetate + CoA <=> AMP + Diphosphate + Acetyl-CoA (R00235, EC 6.2.1.1). Catalysed by acetyl-CoA synthetase: acsm (ARUE_c04800), acsA (ARUE_c34910).
* Propanoyl-CoA + Acetyl-CoA <=> 2-Methylacetoacetyl-CoA. Propanoyl-CoA + Acetyl-CoA <=> CoA + 2-Methylacetoacetyl-CoA (R00927, EC 2.3.1.16). Catalysed by acetyl-CoA acyltransferase: ARUE_c17010.
* cis-beta-D-Glucosyl-2-hydroxycinnamate <=> cis-2-Hydroxycinnamate. cis-beta-D-Glucosyl-2-hydroxycinnamate + H2O <=> cis-2-Hydroxycinnamate + D-Glucose (R04998, EC 3.2.1.21). Catalysed by beta-glucosidase: ARUE_c06220, bglX1 (ARUE_c18440), ARUE_c20320; beta-glucosidase: bglA1 (ARUE_c00830), bglA3 (ARUE_c18540), bglA4 (ARUE_c30990).
* Acetaldehyde <=> Acetate. Acetaldehyde + NADP+ + H2O <=> Acetate + NADPH + H+ (R00711, EC 1.2.1.-). Catalysed by aldehyde dehydrogenase: ARUE_c32130.
* Malonyl-CoA <=> Dodecanoyl-[acyl-carrier protein]. Malonyl-CoA + Acetyl-CoA <=> Dodecanoyl-[acyl-carrier protein] (R11671). Catalysed by 3-oxoacyl-[acyl-carrier protein] reductase: ARUE_c10310, fabG4 (ARUE_c22760), fabG5 (ARUE_c22970), fabG6 (ARUE_c24860); [acyl-carrier-protein] S-malonyltransferase: ARUE_c24850, fabD.
* L-Aspartate <=> Oxaloacetate. L-Aspartate + 2-Oxoglutarate <=> Oxaloacetate + L-Glutamate (R00355, EC 2.6.1.1). Catalysed by aspartate aminotransferase: aspC1, aspC4, ARUE_c40540.
* Phosphoenolpyruvate + Glycerone <=> Pyruvate + Glycerone phosphate (R01012, EC 2.7.1.121). Catalysed by phosphoenolpyruvate---glycerone phosphotransferase subunit DhaK: dhaK (ARUE_c01680).
* Pyruvate <=> Phosphoenolpyruvate. ATP + Pyruvate + H2O <=> AMP + Phosphoenolpyruvate + Orthophosphate (R00199, EC 2.7.9.2). Catalysed by pyruvate, water dikinase: ppsA (ARUE_c20260).
* Pyruvate <=> Phosphoenolpyruvate. ATP + Pyruvate <=> ADP + Phosphoenolpyruvate (R00200, EC 2.7.1.40). Catalysed by pyruvate kinase: pyk (ARUE_c17470).
* Pyruvate <=> Acetyl-CoA. Pyruvate + CoA + NAD+ <=> Acetyl-CoA + CO2 + NADH + H+ (R00209, EC 1.2.1.104). Catalysed by pyruvate dehydrogenase E1 component: aceE1 (ARUE_c20450), aceE2 (ARUE_c25880), aceE3 (ARUE_c35260); dihydrolipoyl dehydrogenase: bfmBC; pyruvate dehydrogenase E2 component (dihydrolipoyllysine-residue acetyltransferase): dltA (ARUE_c16590).
* Oxaloacetate <=> Phosphoenolpyruvate. GTP + Oxaloacetate <=> GDP + Phosphoenolpyruvate + CO2 (R00431, EC 4.1.1.32). Catalysed by phosphoenolpyruvate carboxykinase (GTP): pckG (ARUE_c07830).
* Oxaloacetate <=> Phosphoenolpyruvate. ITP + Oxaloacetate <=> IDP + Phosphoenolpyruvate + CO2 (R00726, EC 4.1.1.32). Catalysed by phosphoenolpyruvate carboxykinase (GTP): pckG.
* Dopamine <=> 3,4-Dihydroxyphenylacetaldehyde. Dopamine + H2O + Oxygen <=> 3,4-Dihydroxyphenylacetaldehyde + Ammonia + Hydrogen peroxide (R04300, EC 1.4.3.21). Catalysed by primary-amine oxidase: ARUE_c05480, ARUE_c37570.
* L-Tyrosine <=> 3-(4-Hydroxyphenyl)pyruvate. L-Tyrosine + 2-Oxoglutarate <=> 3-(4-Hydroxyphenyl)pyruvate + L-Glutamate (R00734, EC 2.6.1.1, 2.6.1.9). Catalysed by aspartate aminotransferase: aspC1, aspC4, ARUE_c40540; histidinol-phosphate aminotransferase: hisC1, hisC2, ARUE_c40380.
* Isopentenyl diphosphate + Geranyl diphosphate <=> 2-cis,6-trans-Farnesyl diphosphate. Geranyl diphosphate + Isopentenyl diphosphate <=> 2-cis,6-trans-Farnesyl diphosphate + Diphosphate (R08528, EC 2.5.1.68). Catalysed by short-chain Z-isoprenyl diphosphate synthase: uppS1 (ARUE_c12270).
* Dimethylallyl diphosphate <=> tRNA containing 6-isopentenyladenosine. Dimethylallyl diphosphate + tRNA adenine <=> Diphosphate + tRNA containing 6-isopentenyladenosine (R01122, EC 2.5.1.75). Catalysed by tRNA dimethylallyltransferase: miaA (ARUE_c15090).
* Dimethylallyl diphosphate <=> 1-Hydroxy-2-methyl-2-butenyl 4-diphosphate. Dimethylallyl diphosphate + 2 Oxidized ferredoxin + H2O <=> 1-Hydroxy-2-methyl-2-butenyl 4-diphosphate + 2 Reduced ferredoxin + 2 H+ (R08210, EC 1.17.7.4). Catalysed by 4-hydroxy-3-methylbut-2-en-1-yl diphosphate reductase: ispH.
* Diacetyl <=> (S)-Acetoin. Diacetyl + NADH + H+ <=> (S)-Acetoin + NAD+ (R09078, EC 1.1.1.304). Catalysed by meso-butanediol dehydrogenase / (S,S)-butanediol dehydrogenase / diacetyl reductase: xecD (ARUE_c08290).
* L-Valine <=> 3-Methyl-2-oxobutanoic acid. L-Valine + Pyruvate <=> 3-Methyl-2-oxobutanoic acid + L-Alanine (R01215, EC 2.6.1.66). Catalysed by alanine-synthesizing transaminase: aspC3 (ARUE_c29670), aspC5 (ARUE_c37520).
* 2-Oxoglutarate <=> Succinyl-CoA. 2-Oxoglutarate + CoA + NAD+ <=> Succinyl-CoA + CO2 + NADH + H+ (R08549, EC 1.2.1.105). Catalysed by dihydrolipoyl dehydrogenase: bfmBC; multifunctional 2-oxoglutarate metabolism enzyme: kgd (ARUE_c27920).
* L-Glutamate <=> 2-Oxoglutarate. 2 L-Glutamate + NADP+ <=> L-Glutamine + 2-Oxoglutarate + NADPH + H+ (R00114, EC 1.4.1.13). Catalysed by glutamate synthase (NADPH) large chain: ARUE_c17450; glutamate synthase (NADPH) small chain: ARUE_c17460.
* L-Glutamate <=> L-Glutamyl 5-phosphate. ATP + L-Glutamate <=> ADP + L-Glutamyl 5-phosphate (R00239, EC 2.7.2.11). Catalysed by glutamate 5-kinase: proB (ARUE_c25190).
* L-Glutamate <=> N-Acetyl-L-glutamate. Acetyl-CoA + L-Glutamate <=> CoA + N-Acetyl-L-glutamate (R00259, EC 2.3.1.1). Catalysed by amino-acid N-acetyltransferase: ARUE_c01650; glutamate N-acetyltransferase / amino-acid N-acetyltransferase: argJ (ARUE_c15430); N-acetylglutamate synthase: ARUE_c24420.
* N-Acetyl-L-glutamate <=> N-Acetyl-L-glutamate 5-phosphate. ATP + N-Acetyl-L-glutamate <=> ADP + N-Acetyl-L-glutamate 5-phosphate (R02649, EC 2.7.2.8). Catalysed by acetylglutamate kinase: argB (ARUE_c15440).
* Links L-2,4-Diaminobutanoate and 1,3-Diaminopropane. L-2,4-Diaminobutanoate <=> 1,3-Diaminopropane + CO2 (R07650, EC 4.1.1.86). Catalysed by L-2,4-diaminobutyrate decarboxylase: rhbB.
* Uroporphyrinogen I <=> Coproporphyrinogen I. Uroporphyrinogen I <=> Coproporphyrinogen I + 4 CO2 (R04972, EC 4.1.1.37). Catalysed by uroporphyrinogen decarboxylase: hemE.
* Coproporphyrinogen III <=> Coproporphyrin III. Coproporphyrinogen III + 3 Oxygen <=> Coproporphyrin III + 3 Hydrogen peroxide (R04178, EC 1.3.3.15). Catalysed by protoporphyrinogen/coproporphyrinogen III oxidase: hemG.
* Heme <=> Heme O. Heme + H2O + trans,trans-Farnesyl diphosphate <=> Heme O + Diphosphate (R07411, EC 2.5.1.141). Catalysed by heme o synthase: ctaB (ARUE_c22540).
* Heme O <=> Heme A. Heme O + H2O + 2 Acceptor <=> Heme A + 2 Reduced acceptor (R07412, EC 1.17.99.9). Catalysed by heme a synthase: ARUE_c22560.
* 3-Phospho-D-glycerate <=> 3-Phospho-D-glyceroyl phosphate. ATP + 3-Phospho-D-glycerate <=> ADP + 3-Phospho-D-glyceroyl phosphate (R01512, EC 2.7.2.3). Catalysed by phosphoglycerate kinase: pgk (ARUE_c22460).
* 3-Phospho-D-glycerate <=> 3-Phosphonooxypyruvate. 3-Phospho-D-glycerate + NAD+ <=> 3-Phosphonooxypyruvate + NADH + H+ (R01513, EC 1.1.1.95). Catalysed by D-3-phosphoglycerate dehydrogenase / 2-oxoglutarate reductase: serA2 (ARUE_c18040), serA3 (ARUE_c26610).
* L-Serine <=> Pyruvate. L-Serine <=> Pyruvate + Ammonia (R00220, EC 4.3.1.17, 4.3.1.19). Catalysed by L-serine dehydratase: sdaA1 (ARUE_c09420), sdaA2 (ARUE_c19650), sdaA3 (ARUE_c39660), sdaA4 (ARUE_c41430); threonine dehydratase: tdcB (ARUE_c12190), ARUE_c38580.
* L-Serine <=> O-Phospho-L-serine. O-Phospho-L-serine + H2O <=> L-Serine + Orthophosphate (R00582, EC 3.1.3.3). Catalysed by phosphoserine phosphatase: ARUE_c22800.
* O-Phospho-L-serine <=> 3-Phosphonooxypyruvate. O-Phospho-L-serine + 2-Oxoglutarate <=> 3-Phosphonooxypyruvate + L-Glutamate (R04173, EC 2.6.1.52). Catalysed by phosphoserine aminotransferase: serC (ARUE_c09680).
* L-Serine <=> L-Cysteine. L-Serine + Hydrogen sulfide <=> L-Cysteine + H2O (R00891, EC 4.2.1.22). Catalysed by cystathionine beta-synthase: cbs1 (ARUE_c31870), cbs2 (ARUE_c37930).
* L-Serine <=> L-Cystathionine. L-Serine + L-Homocysteine <=> L-Cystathionine + H2O (R01290, EC 4.2.1.22). Catalysed by cystathionine beta-synthase: cbs1, cbs2.
* 2-(2'-Methylthio)ethylmalic acid <=> 3-(2'-Methylthio)ethylmalic acid (R08620, EC 4.2.1.170). Catalysed by 3-isopropylmalate/(R)-2-methylmalate dehydratase large subunit: leuC.
* 2-Oxo-5-methylthiopentanoic acid <=> Homomethionine. 2-Oxo-5-methylthiopentanoic acid + L-Amino acid <=> Homomethionine + 2-Oxo acid (R08622, EC 2.6.1.-). Catalysed by branched-chain amino acid aminotransferase: ilvE.
* L-Homocysteine <=> L-Methionine. 5-Methyltetrahydropteroyltri-L-glutamate + L-Homocysteine <=> Tetrahydropteroyltri-L-glutamate + L-Methionine (R04405, EC 2.1.1.14). Catalysed by 5-methyltetrahydropteroyltriglutamate--homocysteine methyltransferase: metE (ARUE_c19910).
* L-Homocysteine <=> L-Methionine. S-Methyl-L-methionine + L-Homocysteine <=> 2 L-Methionine (R11063, EC 2.1.1.10). Catalysed by homocysteine S-methyltransferase: ARUE_c32370.
* D-Glycerate <=> 2-Phospho-D-glycerate. D-Glycerate + ATP <=> 2-Phospho-D-glycerate + ADP (R08572, EC 2.7.1.165). Catalysed by glycerate 2-kinase: garK (ARUE_c00670), glxK (ARUE_c36350), ARUE_c42800.
* 2-Phospho-D-glycerate <=> Phosphoenolpyruvate. 2-Phospho-D-glycerate <=> Phosphoenolpyruvate + H2O (R00658, EC 4.2.1.11). Catalysed by enolase 1/2/3: eno (ARUE_c11990).
* 2-Phospho-D-glycerate <=> 3-Phospho-D-glycerate (R01518, EC 5.4.2.11). Catalysed by 2,3-bisphosphoglycerate-dependent phosphoglycerate mutase: gpmA (ARUE_c08450).
* Ammonia <=> L-Glutamine. L-Glutamine + H2O <=> L-Glutamate + Ammonia (R00256, EC 3.5.1.2, 6.3.5.5). Catalysed by glutaminase: glsA1 (ARUE_c03330), glsA2 (ARUE_c32270); carbamoyl-phosphate synthase large subunit: carB; carbamoyl-phosphate synthase small subunit: carA; phosphoribosylformylglycinamidine synthase subunit PurQ / glutaminase: purQ (ARUE_c05970).
* L-Proline <=> (S)-1-Pyrroline-5-carboxylate. L-Proline + NAD+ <=> (S)-1-Pyrroline-5-carboxylate + NADH + H+ (R01248, EC 1.5.1.2). Catalysed by pyrroline-5-carboxylate reductase: proC (ARUE_c34660).
* L-Proline <=> (S)-1-Pyrroline-5-carboxylate. L-Proline + NADP+ <=> (S)-1-Pyrroline-5-carboxylate + NADPH + H+ (R01251, EC 1.5.1.2). Catalysed by pyrroline-5-carboxylate reductase: proC.
* L-Proline <=> (S)-1-Pyrroline-5-carboxylate. L-Proline + Quinone <=> (S)-1-Pyrroline-5-carboxylate + Hydroquinone (R01253, EC 1.5.5.2). Catalysed by RHH-type transcriptional regulator, proline utilization regulon repressor / proline dehydrogenase / delta 1-pyrroline-5-carboxylate dehydrogenase: putA (ARUE_c06350).
* ATP + Glycerol <=> ADP + sn-Glycerol 3-phosphate (R00847, EC 2.7.1.30). Catalysed by glycerol kinase: glpK (ARUE_c24020).
* Links sn-Glycerol 3-phosphate and Glycerol. sn-Glycerol 3-phosphate + H2O <=> Glycerol + Orthophosphate (R00841, EC 3.1.3.21). Catalysed by glycerol-1-phosphatase: ARUE_c15600.
* Links D-Glyceraldehyde and D-Glycerate. D-Glyceraldehyde + NAD+ + H2O <=> D-Glycerate + NADH + H+ (R01752, EC 1.2.1.3). Catalysed by aldehyde dehydrogenase (NAD+): ARUE_c18820.
* Phosphatidate <=> CDP-diacylglycerol. CTP + Phosphatidate <=> Diphosphate + CDP-diacylglycerol (R01799, EC 2.7.7.41). Catalysed by phosphatidate cytidylyltransferase: cdsA (ARUE_c14210).
* Phosphatidate <=> 1-Acyl-sn-glycerol 3-phosphate. Phosphatidate + CoA <=> 1-Acyl-sn-glycerol 3-phosphate + Acyl-CoA (R02241, EC 2.3.1.51). Catalysed by 1-acyl-sn-glycerol-3-phosphate acyltransferase: ARUE_c15850, ARUE_c16020, ARUE_c22390, ARUE_c26380.
* Phosphatidylcholine <=> 1,2-Diacyl-sn-glycerol. Phosphatidylcholine + H2O <=> 1,2-Diacyl-sn-glycerol + Choline phosphate (R01312, EC 3.1.4.3). Catalysed by phospholipase C: plcN (ARUE_c31850).
* 1,2-Diacyl-sn-glycerol <=> Phosphatidate. ATP + 1,2-Diacyl-sn-glycerol <=> ADP + Phosphatidate (R02240, EC 2.7.1.107). Catalysed by diacylglycerol kinase (ATP): dagK (ARUE_c28690).
* Phosphatidylethanolamine <=> 1,2-Diacyl-sn-glycerol. Phosphatidylethanolamine + H2O <=> 1,2-Diacyl-sn-glycerol + Ethanolamine phosphate (R02052, EC 3.1.4.3). Catalysed by phospholipase C: plcN.
* ADP <=> ATP. ATP + NDP <=> ADP + Nucleoside triphosphate (R00331, EC 2.7.4.6). Catalysed by nucleoside-diphosphate kinase: ndk (ARUE_c25260).
* L-Glutamate 5-semialdehyde <=> L-Glutamyl 5-phosphate. L-Glutamate 5-semialdehyde + Orthophosphate + NADP+ <=> L-Glutamyl 5-phosphate + NADPH + H+ (R03313, EC 1.2.1.41). Catalysed by glutamate-5-semialdehyde dehydrogenase: proA (ARUE_c25180).
* N-Acetyl-L-glutamate 5-semialdehyde <=> N-Acetyl-L-glutamate 5-phosphate. N-Acetyl-L-glutamate 5-semialdehyde + Orthophosphate + NADP+ <=> N-Acetyl-L-glutamate 5-phosphate + NADPH + H+ (R03443, EC 1.2.1.38). Catalysed by N-acetyl-gamma-glutamyl-phosphate reductase: argC (ARUE_c15420).
* N-Methylputrescine <=> 1-Methylpyrrolinium. N-Methylputrescine + Oxygen + H+ <=> 1-Methylpyrrolinium + Hydrogen peroxide + Ammonia (R04027, EC 1.4.3.21). Catalysed by primary-amine oxidase: ARUE_c05480, ARUE_c37570.
* sn-Glycerol 3-phosphate <=> Glycerone phosphate. sn-Glycerol 3-phosphate + NAD+ <=> Glycerone phosphate + NADH + H+ (R00842, EC 1.1.1.94). Catalysed by glycerol-3-phosphate dehydrogenase (NAD(P)+): gpsA (ARUE_c26370).
* sn-Glycerol 3-phosphate <=> Glycerone phosphate. sn-Glycerol 3-phosphate + NADP+ <=> Glycerone phosphate + NADPH + H+ (R00844, EC 1.1.1.94). Catalysed by glycerol-3-phosphate dehydrogenase (NAD(P)+): gpsA.

The pathway described above: Biosynthesis of secondary metabolites - Arthrobacter sp. Rue61a
KEGG pathway arr01110
